# Fatty acid metabolism - Campylobacter jejuni subsp. doylei 269.97
KEGG pathway cjd01212
Organism: Campylobacter jejuni subsp. doylei 269.97 (Prokaryotes > Bacteria > Campylobacterota > Campylobacter)
The steps and any description are KEGG's general ones. This genome's genes are matched to them by orthology.
Class: Pathway map

Fatty acid biosynthesis, elongation (module M00083, complete in this genome):
Step 1: Acetyl-[acyl-carrier protein] + Malonyl-[acyl-carrier protein] => Acetoacetyl-[acp]. Acetyl-[acyl-carrier protein] + Malonyl-[acyl-carrier protein] <=> Acetoacetyl-[acp] + CO2 + Acyl-carrier protein (R04355, EC 2.3.1.179). Catalysed by 3-oxoacyl-[acyl-carrier-protein] synthase II: fabF (JJD26997_1495).
Step 2: Acetoacetyl-[acp] => (3R)-3-Hydroxybutanoyl-[acyl-carrier protein]. (3R)-3-Hydroxybutanoyl-[acyl-carrier protein] + NADP+ <=> Acetoacetyl-[acp] + NADPH + H+ (R04533, EC 1.1.1.100). Catalysed by 3-oxoacyl-[acyl-carrier protein] reductase: JJD26997_1425, fabG (JJD26997_1509).
Step 3: (3R)-3-Hydroxybutanoyl-[acyl-carrier protein] => But-2-enoyl-[acyl-carrier protein]. (3R)-3-Hydroxybutanoyl-[acyl-carrier protein] <=> But-2-enoyl-[acyl-carrier protein] + H2O (R04428, EC 4.2.1.59). Catalysed by 3-hydroxyacyl-[acyl-carrier-protein] dehydratase: fabZ (JJD26997_1697).
Step 4: But-2-enoyl-[acyl-carrier protein] => Butyryl-[acp]. Butyryl-[acp] + NAD+ <=> But-2-enoyl-[acyl-carrier protein] + NADH + H+ (R04429, EC 1.3.1.9). Catalysed by enoyl-[acyl-carrier protein] reductase I: fabI (JJD26997_1734). Alternatively: Butyryl-[acp] + NADP+ <=> But-2-enoyl-[acyl-carrier protein] + NADPH + H+ (R04430, EC 1.3.1.10). Catalysed by enoyl-[acyl-carrier protein] reductase I: fabI.
Step 5: Butyryl-[acp] + Malonyl-[acyl-carrier protein] => 3-Oxohexanoyl-[acp]. Butyryl-[acp] + Malonyl-[acyl-carrier protein] <=> 3-Oxohexanoyl-[acp] + CO2 + Acyl-carrier protein (R04952, EC 2.3.1.179). Catalysed by 3-oxoacyl-[acyl-carrier-protein] synthase II: fabF.
Step 6: 3-Oxohexanoyl-[acp] => (3R)-3-Hydroxyhexanoyl-[acyl-carrier protein]. (3R)-3-Hydroxyhexanoyl-[acyl-carrier protein] + NADP+ <=> 3-Oxohexanoyl-[acp] + NADPH + H+ (R04953, EC 1.1.1.100). Catalysed by 3-oxoacyl-[acyl-carrier protein] reductase: JJD26997_1425, fabG.
Step 7: (3R)-3-Hydroxyhexanoyl-[acyl-carrier protein] => trans-Hex-2-enoyl-[acp]. (3R)-3-Hydroxyhexanoyl-[acyl-carrier protein] <=> trans-Hex-2-enoyl-[acp] + H2O (R04954, EC 4.2.1.59). Catalysed by 3-hydroxyacyl-[acyl-carrier-protein] dehydratase: fabZ.
Step 8: trans-Hex-2-enoyl-[acp] => Hexanoyl-[acp]. Hexanoyl-[acp] + NAD+ <=> trans-Hex-2-enoyl-[acp] + NADH + H+ (R04955, EC 1.3.1.9). Catalysed by enoyl-[acyl-carrier protein] reductase I: fabI. Alternatively: Hexanoyl-[acp] + NADP+ <=> trans-Hex-2-enoyl-[acp] + NADPH + H+ (R04956, EC 1.3.1.10). Catalysed by enoyl-[acyl-carrier protein] reductase I: fabI.
Step 9: Hexanoyl-[acp] + Malonyl-[acyl-carrier protein] => 3-Oxooctanoyl-[acp]. Hexanoyl-[acp] + Malonyl-[acyl-carrier protein] <=> 3-Oxooctanoyl-[acp] + CO2 + Acyl-carrier protein (R04957, EC 2.3.1.179). Catalysed by 3-oxoacyl-[acyl-carrier-protein] synthase II: fabF.
Step 10: 3-Oxooctanoyl-[acp] => (3R)-3-Hydroxyoctanoyl-[acyl-carrier protein]. (3R)-3-Hydroxyoctanoyl-[acyl-carrier protein] + NADP+ <=> 3-Oxooctanoyl-[acp] + NADPH + H+ (R04536, EC 1.1.1.100). Catalysed by 3-oxoacyl-[acyl-carrier protein] reductase: JJD26997_1425, fabG.
Step 11: (3R)-3-Hydroxyoctanoyl-[acyl-carrier protein] => trans-Oct-2-enoyl-[acp]. (3R)-3-Hydroxyoctanoyl-[acyl-carrier protein] <=> trans-Oct-2-enoyl-[acp] + H2O (R04537, EC 4.2.1.59). Catalysed by 3-hydroxyacyl-[acyl-carrier-protein] dehydratase: fabZ.
Step 12: trans-Oct-2-enoyl-[acp] => Octanoyl-[acp]. Octanoyl-[acp] + NAD+ <=> trans-Oct-2-enoyl-[acp] + NADH + H+ (R04958, EC 1.3.1.9). Catalysed by enoyl-[acyl-carrier protein] reductase I: fabI. Alternatively: Octanoyl-[acp] + NADP+ <=> trans-Oct-2-enoyl-[acp] + NADPH + H+ (R04959, EC 1.3.1.10). Catalysed by enoyl-[acyl-carrier protein] reductase I: fabI.
Step 13: Octanoyl-[acp] + Malonyl-[acyl-carrier protein] => 3-Oxodecanoyl-[acp]. Octanoyl-[acp] + Malonyl-[acyl-carrier protein] <=> 3-Oxodecanoyl-[acp] + CO2 + Acyl-carrier protein (R04960, EC 2.3.1.179). Catalysed by 3-oxoacyl-[acyl-carrier-protein] synthase II: fabF.
Step 14: 3-Oxodecanoyl-[acp] => (3R)-3-Hydroxydecanoyl-[acyl-carrier protein]. (3R)-3-Hydroxydecanoyl-[acyl-carrier protein] + NADP+ <=> 3-Oxodecanoyl-[acp] + NADPH (R04534, EC 1.1.1.100). Catalysed by 3-oxoacyl-[acyl-carrier protein] reductase: JJD26997_1425, fabG.
Step 15: (3R)-3-Hydroxydecanoyl-[acyl-carrier protein] => trans-Dec-2-enoyl-[acp]. (3R)-3-Hydroxydecanoyl-[acyl-carrier protein] <=> trans-Dec-2-enoyl-[acp] + H2O (R04535, EC 4.2.1.59). Catalysed by 3-hydroxyacyl-[acyl-carrier-protein] dehydratase: fabZ.
Step 16: trans-Dec-2-enoyl-[acp] => Decanoyl-[acp]. Decanoyl-[acp] + NAD+ <=> trans-Dec-2-enoyl-[acp] + NADH + H+ (R04961, EC 1.3.1.9). Catalysed by enoyl-[acyl-carrier protein] reductase I: fabI. Alternatively: Decanoyl-[acp] + NADP+ <=> trans-Dec-2-enoyl-[acp] + NADPH + H+ (R04962, EC 1.3.1.10). Catalysed by enoyl-[acyl-carrier protein] reductase I: fabI.
Step 17: Decanoyl-[acp] + Malonyl-[acyl-carrier protein] => 3-Oxododecanoyl-[acp]. Decanoyl-[acp] + Malonyl-[acyl-carrier protein] <=> 3-Oxododecanoyl-[acp] + CO2 + Acyl-carrier protein (R04963, EC 2.3.1.179). Catalysed by 3-oxoacyl-[acyl-carrier-protein] synthase II: fabF.
Step 18: 3-Oxododecanoyl-[acp] => (3R)-3-Hydroxydodecanoyl-[acyl-carrier protein]. (3R)-3-Hydroxydodecanoyl-[acyl-carrier protein] + NADP+ <=> 3-Oxododecanoyl-[acp] + NADPH + H+ (R04964, EC 1.1.1.100). Catalysed by 3-oxoacyl-[acyl-carrier protein] reductase: JJD26997_1425, fabG.
Step 19: (3R)-3-Hydroxydodecanoyl-[acyl-carrier protein] => trans-Dodec-2-enoyl-[acp]. (3R)-3-Hydroxydodecanoyl-[acyl-carrier protein] <=> trans-Dodec-2-enoyl-[acp] + H2O (R04965, EC 4.2.1.59). Catalysed by 3-hydroxyacyl-[acyl-carrier-protein] dehydratase: fabZ.
Step 20: trans-Dodec-2-enoyl-[acp] => Dodecanoyl-[acyl-carrier protein]. Dodecanoyl-[acyl-carrier protein] + NAD+ <=> trans-Dodec-2-enoyl-[acp] + NADH + H+ (R04724, EC 1.3.1.9). Catalysed by enoyl-[acyl-carrier protein] reductase I: fabI. Alternatively: Dodecanoyl-[acyl-carrier protein] + NADP+ <=> trans-Dodec-2-enoyl-[acp] + NADPH + H+ (R04725, EC 1.3.1.10). Catalysed by enoyl-[acyl-carrier protein] reductase I: fabI.
Step 21: Dodecanoyl-[acyl-carrier protein] + Malonyl-[acyl-carrier protein] => 3-Oxotetradecanoyl-[acp]. Dodecanoyl-[acyl-carrier protein] + Malonyl-[acyl-carrier protein] <=> 3-Oxotetradecanoyl-[acp] + CO2 + Acyl-carrier protein (R04726, EC 2.3.1.179). Catalysed by 3-oxoacyl-[acyl-carrier-protein] synthase II: fabF.
Step 22: 3-Oxotetradecanoyl-[acp] => (3R)-3-Hydroxytetradecanoyl-[acyl-carrier protein]. (3R)-3-Hydroxytetradecanoyl-[acyl-carrier protein] + NADP+ <=> 3-Oxotetradecanoyl-[acp] + NADPH + H+ (R04566, EC 1.1.1.100). Catalysed by 3-oxoacyl-[acyl-carrier protein] reductase: JJD26997_1425, fabG.
Step 23: (3R)-3-Hydroxytetradecanoyl-[acyl-carrier protein] => trans-Tetradec-2-enoyl-[acp]. (3R)-3-Hydroxytetradecanoyl-[acyl-carrier protein] <=> trans-Tetradec-2-enoyl-[acp] + H2O (R04568, EC 4.2.1.59). Catalysed by 3-hydroxyacyl-[acyl-carrier-protein] dehydratase: fabZ.
Step 24: trans-Tetradec-2-enoyl-[acp] => Tetradecanoyl-[acp]. Tetradecanoyl-[acp] + NAD+ <=> trans-Tetradec-2-enoyl-[acp] + NADH + H+ (R04966, EC 1.3.1.9). Catalysed by enoyl-[acyl-carrier protein] reductase I: fabI. Alternatively: Tetradecanoyl-[acp] + NADP+ <=> trans-Tetradec-2-enoyl-[acp] + NADPH + H+ (R04967, EC 1.3.1.10). Catalysed by enoyl-[acyl-carrier protein] reductase I: fabI.
Step 25: Tetradecanoyl-[acp] + Malonyl-[acyl-carrier protein] => 3-Oxohexadecanoyl-[acp]. Tetradecanoyl-[acp] + Malonyl-[acyl-carrier protein] <=> 3-Oxohexadecanoyl-[acp] + CO2 + Acyl-carrier protein (R04968, EC 2.3.1.179). Catalysed by 3-oxoacyl-[acyl-carrier-protein] synthase II: fabF.
Step 26: 3-Oxohexadecanoyl-[acp] => (3R)-3-Hydroxypalmitoyl-[acyl-carrier protein]. (3R)-3-Hydroxypalmitoyl-[acyl-carrier protein] + NADP+ <=> 3-Oxohexadecanoyl-[acp] + NADPH + H+ (R04543, EC 1.1.1.100). Catalysed by 3-oxoacyl-[acyl-carrier protein] reductase: JJD26997_1425, fabG.
Step 27: (3R)-3-Hydroxypalmitoyl-[acyl-carrier protein] => trans-Hexadec-2-enoyl-[acp]. (3R)-3-Hydroxypalmitoyl-[acyl-carrier protein] <=> trans-Hexadec-2-enoyl-[acp] + H2O (R04544, EC 4.2.1.59). Catalysed by 3-hydroxyacyl-[acyl-carrier-protein] dehydratase: fabZ.
Step 28: trans-Hexadec-2-enoyl-[acp] => Hexadecanoyl-[acp]. Hexadecanoyl-[acp] + NAD+ <=> trans-Hexadec-2-enoyl-[acp] + NADH + H+ (R04969, EC 1.3.1.9). Catalysed by enoyl-[acyl-carrier protein] reductase I: fabI. Alternatively: Hexadecanoyl-[acp] + NADP+ <=> trans-Hexadec-2-enoyl-[acp] + NADPH + H+ (R04970, EC 1.3.1.10). Catalysed by enoyl-[acyl-carrier protein] reductase I: fabI.

Fatty acid biosynthesis, initiation (module M00082, complete in this genome):
Step 1: Acetyl-CoA => Malonyl-CoA. ATP + Acetyl-CoA + HCO3- <=> ADP + Orthophosphate + Malonyl-CoA (R00742, EC 6.4.1.2). Catalysed by acetyl-CoA carboxylase, biotin carboxylase subunit: accC-2 (JJD26997_0432); acetyl-CoA carboxylase carboxyl transferase subunit alpha: accA (JJD26997_1494); acetyl-CoA carboxylase carboxyl transferase subunit beta: accD (JJD26997_0140); acetyl-CoA carboxylase biotin carboxyl carrier protein: accB (JJD26997_0431).
Step 2: Malonyl-CoA => Malonyl-[acyl-carrier protein]. Malonyl-CoA + Acyl-carrier protein <=> CoA + Malonyl-[acyl-carrier protein] (R01626, EC 2.3.1.39). Catalysed by [acyl-carrier-protein] S-malonyltransferase: fabD (JJD26997_0123).
Step 3: From the substrate of step 1: Acetyl-CoA => Acetyl-[acyl-carrier protein]. Reaction R01624. No gene is listed for this step.
Step 4: Acetyl-[acyl-carrier protein] + Malonyl-[acyl-carrier protein] => Acetoacetyl-[acp]. Reaction R04355 (fabF), as in step 1 of module M00083.
* Alternative to steps 3-4: Acetyl-CoA + Malonyl-[acyl-carrier protein] => Acetoacetyl-[acp]. Acetyl-CoA + Malonyl-[acyl-carrier protein] <=> Acetoacetyl-[acp] + CoA + CO2 (R10707, EC 2.3.1.180). Catalysed by 3-oxoacyl-[acyl-carrier-protein] synthase III: JJD26997_0420, fabH (JJD26997_1630).

Further reactions:
* Hexadecanoyl-[acp] => 3-Oxostearoyl-[acp]. Hexadecanoyl-[acp] + Malonyl-[acyl-carrier protein] <=> 3-Oxostearoyl-[acp] + Acyl-carrier protein + CO2 (R07762, EC 2.3.1.179). Catalysed by 3-oxoacyl-[acyl-carrier-protein] synthase II: fabF.
* 3-Oxostearoyl-[acp] => (3R)-3-Hydroxyoctadecanoyl-[acyl-carrier protein]. 3-Oxostearoyl-[acp] + NADPH + H+ <=> (3R)-3-Hydroxyoctadecanoyl-[acyl-carrier protein] + NADP+ (R07763, EC 1.1.1.100). Catalysed by 3-oxoacyl-[acyl-carrier protein] reductase: JJD26997_1425, fabG.
* (3R)-3-Hydroxyoctadecanoyl-[acyl-carrier protein] => (2E)-Octadecenoyl-[acp]. (3R)-3-Hydroxyoctadecanoyl-[acyl-carrier protein] <=> (2E)-Octadecenoyl-[acp] + H2O (R07764, EC 2.3.1.-, 4.2.1.-). Catalysed by 3-hydroxyacyl-[acyl-carrier-protein] dehydratase: fabZ.
* (2E)-Octadecenoyl-[acp] => Octadecanoyl-[acyl-carrier protein]. (2E)-Octadecenoyl-[acp] + NADH + H+ <=> Octadecanoyl-[acyl-carrier protein] + NAD+ (R07765, EC 1.3.1.9). Catalysed by enoyl-[acyl-carrier protein] reductase I: fabI.

Modules complete in this genome:
* Fatty acid biosynthesis, initiation (M00082)
* Fatty acid biosynthesis, elongation (M00083)
